felinine and 3-methyl-3-sulfanylbutan-1-ol biosynthesis in an organism or community that the file does not name
Subsystem of filtered-Reactions.tbl (DriesClose/Validation-PaRMMoSaHN), a genome-scale metabolic model of an organism or community that the file does not name. It holds 7 reactions and 3 genes.

reaction | equation | compartment | EC | gene rule | PMID
rxn00566_c0: L-Cysteine hydrogen-sulfide-lyase (deaminating; pyruvate-forming) | H2O + L-Cysteine => H+ + Pyruvate + NH3 + H2S | cytosol | 4.4.1.1, 4.2.1.15 | MAHDIM_00730 or MAHDIM_04655 or MAHDIM_11165 | -
rxn01735_c0: L-Cystine L-Cysteine-lyase (deaminating) | H2O + L-Cystine <=> Pyruvate + NH3 + Thiocysteine | cytosol | 4.4.1.1, 4.2.1.15 | MAHDIM_00730 or MAHDIM_04655 or MAHDIM_11165 | -
rxn00950_c0: Cystathionine L-homocysteine-lyase (deaminating) | H2O + Cystathionine => Pyruvate + NH3 + Homocysteine | cytosol | 4.4.1.13, 4.4.1.6, 4.4.1.8 | MAHDIM_00730 or MAHDIM_04655 | -
rxn03379_c0: Selenocystathionine L-homocysteine-lyase (deaminating) | H2O + Selenocystathionine => Pyruvate + NH3 + Selenohomocysteine | cytosol | 4.4.1.13, 4.4.1.6, 4.4.1.8 | MAHDIM_00730 or MAHDIM_04655 | -
rxn06282_c0: S-Alkyl-L-cysteine alkylthiol-lyase (deaminating) | H2O + H+ + S-Alkyl-L-cysteine => Pyruvate + NH3 + Alkyl thiol | cytosol | 4.4.1.13, 4.4.1.6, 4.4.1.8 | MAHDIM_00730 or MAHDIM_04655 | -
rxn06404_c0: RS-CH2-CH(NH3+)COO- thiol-lyase (deaminating) | H2O + H+ + S-Aryl-L-cysteine => Pyruvate + NH3 + RSH | cytosol | 4.4.1.13, 4.4.1.6, 4.4.1.8 | MAHDIM_00730 or MAHDIM_04655 | -
rxn15166_c0: L-cystathionine L-homocysteine-lyase (deaminating; pyruvate-forming) | H2O + (2R)-2-azaniumyl-4-{[(2R)-2-azaniumyl-2-carboxylatoethyl]sulfanyl}butanoate => Pyruvate + NH3 + Homocysteine | cytosol | 4.4.1.13, 4.4.1.6, 4.4.1.8 | MAHDIM_00730 or MAHDIM_04655 | -